AGORA2 Porphyromonas gingivalis ATCC 33277: Terpenoid backbone biosynthesis
Organism: Porphyromonas gingivalis ATCC 33277
15 reactions and 14 genes.
Reactions are grouped by the subsystem they have in other AGORA2 strains.

- Glyceraldehyde 3-phosphate + H+ + Pyruvate => CO2 + 1-deoxy-D-xylulose 5-phosphate in the cytoplasm. 1-deoxy-D-xylulose 5-phosphate synthase (EC 4.1.3.37), encoded by 431947.7.2045.peg. MetaNetX MNXR55306.
- 1-deoxy-D-xylulose 5-phosphate + H+ + NADPH <=> 2-C-methyl-D-erythritol 4-phosphate + NADP+ in the cytoplasm. 1-deoxy-D-xylulose reductoisomerase, reversible (EC 1.1.1.267), encoded by CF001_RS15960 or PGN_RS05520 [WP_005874315.1]. MetaNetX MNXR1818.
- 2-C-methyl-D-erythritol 4-phosphate + CTP + H+ => 4-(cytidine 5-diphospho)-2-C-methyl-D-erythritol + Diphosphate in the cytoplasm. 2-C-methyl-D-erythritol 4-phosphate cytidylyltransferase (EC 2.7.7.60), encoded by CF001_RS14290 or PGN_RS04010 [WP_004585423.1]. MetaNetX MNXR69431.
- 4-(cytidine 5-diphospho)-2-C-methyl-D-erythritol + ATP => 2-phospho-4-(cytidine 5-diphospho)-2-C-methyl-D-erythritol + ADP + H+ in the cytoplasm. 4-(cytidine 5-diphospho)-2-C-methyl-D-erythritol kinase (EC 2.7.1.148), encoded by CF001_RS15225. MetaNetX MNXR1102.
- 2-phospho-4-(cytidine 5-diphospho)-2-C-methyl-D-erythritol => 2-C-methyl-D-erythritol 2,4-cyclodiphosphate + CMP in the cytoplasm. 2-C-methyl-D-erythritol 2,4-cyclodiphosphate synthase (EC 4.6.1.12), encoded by CF001_RS10110 or ispF [WP_012457178.1]. MetaNetX MNXR3474.
- 2-C-methyl-D-erythritol 2,4-cyclodiphosphate + NADH => 1-hydroxy-2-methyl-2-(E)-butenyl 4-diphosphate + H2O + NAD+ in the cytoplasm. 2C-methyl-D-erythritol 2,4 cyclodiphosphate dehydratase (EC 1.17.7.1), encoded by CF001_RS15145. MetaNetX MNXR55700.
- 1-hydroxy-2-methyl-2-(E)-butenyl 4-diphosphate + H+ + NADH => Dimethylallyl diphosphate + H2O + NAD+ in the cytoplasm. 1-hydroxy-2-methyl-2-(E)-butenyl 4-diphosphate reductase (dmpp) (EC 1.17.1.2), encoded by CF001_RS13300 or PGN_RS03090 [WP_012457670.1]. MetaNetX MNXR68731.
- 1-hydroxy-2-methyl-2-(E)-butenyl 4-diphosphate + H+ + NADPH <=> Dimethylallyl diphosphate + H2O + NADP+ in the cytoplasm. 4-hydroxy-3-methylbut-2-enyl diphosphate reductase (NADP), reversible (EC 1.17.1.2), encoded by CF001_RS13300 or PGN_RS03090 [WP_012457670.1]. MetaNetX MNXR71767.
- Dimethylallyl diphosphate + Leachianone G <=> Diphosphate + Sophoraflavanone G in the cytoplasm. dimethylallyl-diphosphate:leachianone-G 2-dimethylallyltransferase, encoded by CF001_RS17605 or CF001_RS18475.
- Dimethylallyl diphosphate + Naringenin <=> Flavaprenin + Diphosphate in the cytoplasm. dimethylallyl-diphosphate:naringenin 8-dimethylallyltransferase, encoded by CF001_RS10495.
- 1-hydroxy-2-methyl-2-(E)-butenyl 4-diphosphate + H+ + NADH => H2O + Isopentenyl diphosphate + NAD+ in the cytoplasm. 1-hydroxy-2-methyl-2-(E)-butenyl 4-diphosphate reductase (ipdp) (EC 1.17.1.2), encoded by PGN_RS03090 [WP_012457670.1] or CF001_RS13300. MetaNetX MNXR55660.
- all-trans-Heptaprenyl diphosphate + Isopentenyl diphosphate => all-trans-Octaprenyl diphosphate + Diphosphate in the cytoplasm. all-trans-Heptaprenyltransferase (EC 2.5.1.90), no gene assigned. MetaNetX MNXR74518.
- all-trans-Hexaprenyl diphosphate + Isopentenyl diphosphate => all-trans-Heptaprenyl diphosphate + Diphosphate in the cytoplasm. trans-hexaprenyltranstransferase (EC 2.5.1.30), no gene assigned. MetaNetX MNXR69238.
- Farnesyl diphosphate + 3 Isopentenyl diphosphate => all-trans-Hexaprenyl diphosphate + 3 Diphosphate in the cytoplasm. Hexaprenyl-pyrophosphate-synthase (EC 2.5.1.83), no gene assigned. MetaNetX MNXR57406.
- 1-hydroxy-2-methyl-2-(E)-butenyl 4-diphosphate + H+ + NADPH => H2O + Isopentenyl diphosphate + NADP+ in the cytoplasm. isopentenyl-diphosphateNAD(P)+ oxidoreductase (EC 1.17.1.2), encoded by CF001_RS13300 or PGN_RS03090 [WP_012457670.1]. MetaNetX MNXR57060.

Genes: CF001_RS15225, CF001_RS13300, PGN_RS03090, CF001_RS15960, PGN_RS05520, 431947.7.2045.peg, CF001_RS17605, CF001_RS18475, CF001_RS15145, CF001_RS10110, ispF, CF001_RS14290, PGN_RS04010, CF001_RS10495